blankName (saracardoso/Metabolic_Models): Purine metabolism
Organism: Homo sapiens
104 reactions and 138 genes.

- ADP + H2O => AMP + H+ + Pi in the cytosol. MAR03998 (EC 3.6.1.5, 3.6.1.6), encoded by ENTPD2 or ENTPD1 or ENTPD3 or CANT1 or ENTPD5 or ENTPD8 or ENTPD4 or ENTPD6. PMID 11278936. Rhea 61437, 61436; KEGG R00122; MetaNetX MNXR96129. Closed in the default model.
- ATP => cAMP + PPi in the cytosol. MAR04000 (EC 4.6.1.1, 4.6.1.2), encoded by (GUCY1B1 and GUCY1A1) or GUCY2C or ADCY2 or GUCY2F or ADCY7 or ADCY4 or GUCY2D or ADCY3 or ADCY10 or GUCY1A2 or ADCY8 or NPR2 or ADCY9 or ADCY1 or NPR1 or ADCY5 or ADCY6. PMID 10966920, 15659711. KEGG R00089; MetaNetX MNXR95444.
- cAMP + H2O => AMP + H+ in the cytosol. MAR04014 (EC 3.1.4.17), encoded by PDE4A or PDE8A or PDE6C or PDE4C or PDE10A or PDE8B or PDE4D or PDE1A or PDE1B or PDE11A or PDE6A or PDE6B or IL18BP or PDE5A or PDE6H or PDE3B or PDE1C or PDE6D or PDE9A or PDE7B or PDE3A or PDE4B or PDE6G or PDE2A or PDE7A. PMID 10441464, 11368177, 14604994, 17324123, 3007144. KEGG R00191; MetaNetX MNXR95886. Closed in the default model.
- 2 ADP => AMP + ATP in the cytosol. MAR04002 (EC 2.7.4.3), encoded by AK2 or AK6 or AK1 or AK7 or AK3 or AK5 or AK9 or AK4 or AK8 or TAF9. PMID 16798851, 1969292, 211388, 6182143, 6244157. Rhea 12976, 12973; KEGG R00127; MetaNetX MNXR95450. Closed in the default model.
- 2 ADP => AMP + ATP in the mitochondria. MAR04004 (EC 2.7.4.3), encoded by AK2 or AK6 or AK1 or AK7 or AK3 or AK5 or AK9 or AK4 or AK8 or TAF9. PMID 16798851, 1969292, 211388, 6182143, 6244157. Rhea 12976, 12973; KEGG R00127; MetaNetX MNXR95450. Closed in the default model.
- AMP + H2O => adenosine + Pi in the cytosol. MAR04010 (EC 3.1.3.5), encoded by ACP3 or NT5C2 or NT5C1A or NT5C3A or NT5C or NT5E or NT5C3B or RBAK or NT5C1B or NT5M or NT5C1B-RDH14. PMID 1550832. Rhea 29376, 29375; KEGG R00183; MetaNetX MNXR102037. Closed in the default model.
- adenosine + ATP => ADP + AMP + H+ in the cytosol. MAR04012 (EC 2.7.1.20, 2.7.1.74), encoded by ADK or DCK. PMID 132087, 3030413, 6315069. Rhea 20825, 20824; KEGG R00185; MetaNetX MNXR95456.
- adenosine + H2O => inosine + NH3 in the cytosol. MAR04481 (EC 3.5.4.4), encoded by ADA2 or ADA. PMID 15016824. KEGG R01560; MetaNetX MNXR95432.
- inosine + Pi <=> hypoxanthine + ribose-1-phosphate in the cytosol. MAR04574 (EC 2.4.2.1), encoded by PNP. PMID 2301, 37803. KEGG R01863; MetaNetX MNXR103347.
- IMP + PPi <=> hypoxanthine + PRPP in the cytosol. MAR04418 (EC 2.4.2.8), encoded by HPRT1. PMID 16861950. KEGG R01132; MetaNetX MNXR100752.
- H2O + hypoxanthine + NAD+ => H+ + NADH + xanthine in the cytosol. MAR04519 (EC 1.17.1.4), encoded by XDH. PMID 2713424, 8248161. Rhea 24671, 24670; KEGG R01768; MetaNetX MNXR100747. Closed in the default model.
- H2O + NAD+ + xanthine => H+ + NADH + urate in the cytosol. MAR04646 (EC 1.17.1.4), encoded by XDH. PMID 11246119, 12632927. Rhea 16670, 16669; KEGG R02103; MetaNetX MNXR105225. Closed in the default model.
- H2O2 + urate => alloxan + 2 H+ + urea in the cytosol. MAR06602 (EC 1.11.1.7), encoded by PRDX6 or EPX or PXDN or PXDNL or LPO. PMID 10600166. MetaNetX MNXR103755. Closed in the default model.
- H2O + urate radical <=> hydroxide + urate in the cytosol. MAR06605, no gene assigned. PMID 8325534.
- ascorbate + urate radical <=> monodehydroascorbate + urate in the cytosol. MAR06606, no gene assigned. PMID 8325534.
- H2O + O2 + urate <=> 5-hydroxyisourate + H2O2 in the cytosol. MAR06611 (EC 1.7.3.3), no gene assigned. Rhea 21371, 21368; KEGG R02106; MetaNetX MNXR105144.
- 5-hydroxyisourate + H2O => allantoin + CO2 in the cytosol. MAR06610, no gene assigned. PMID 8248161, 11342423.
- urate => H+ + urate radical in the cytosol. RE2591C (EC 2.5.1.18), no gene assigned. PMID 8325534. Closed in the default model.
- H2O + urate radical => hydroxyl radical + urate in the cytosol. MAR06607, no gene assigned. Closed in the default model.
- H2O + O2 + xanthine => H2O2 + urate in the cytosol. MAR04649 (EC 1.17.3.2), encoded by XDH. PMID 16087479, 1643670, 16756494, 18600557, 8343533. Rhea 21133, 21132; KEGG R02107; MetaNetX MNXR105228.
- Pi + xanthosine <=> ribose-1-phosphate + xanthine in the cytosol. MAR04663 (EC 2.4.2.1), encoded by PNP. PMID 2301, 37803. KEGG R02297; MetaNetX MNXR103349.
- guanosine + Pi <=> guanine + ribose-1-phosphate in the cytosol. MAR04651 (EC 2.4.2.15, 2.4.2.1), encoded by PNP. PMID 2301, 37803. KEGG R02147; MetaNetX MNXR103345.
- GMP + PPi <=> guanine + PRPP in the cytosol. MAR04452 (EC 2.4.2.8), encoded by HPRT1. PMID 15178494, 17081813, 7402756. KEGG R01229; MetaNetX MNXR100409.
- guanine + H2O => NH3 + xanthine in the cytosol. MAR04518 (EC 3.5.4.3), encoded by GDA. PMID 10348987, 14342518, 16742482, 4821397, 4822729, 950009. KEGG R01676; MetaNetX MNXR100464. Closed in the default model.
- PRPP + xanthine => PPi + xanthosine-5-phosphate in the cytosol. MAR04664 (EC 2.4.2.22), encoded by HPRT1. KEGG R02142.
- ATP + glutamine + H2O + xanthosine-5-phosphate => AMP + glutamate + GMP + 2 H+ + PPi in the cytosol. MAR04046 (EC 6.3.5.2), encoded by GMPS. PMID 3436958, 6260205, 8089153. Rhea 11681, 11680; KEGG R01231; MetaNetX MNXR100384.
- ADP + GDP <=> ATP + GMP in the cytosol. MAR04020 (EC 2.7.4.8), encoded by GUK1. PMID 8663313. Rhea 20783, 20780; KEGG R00332; MetaNetX MNXR100144.
- GMP + H+ + NADPH => IMP + NADP+ + NH3 in the cytosol. MAR04419 (EC 1.7.1.7), encoded by GMPR2 or GMPR. PMID 12009299, 12669231. KEGG R01134; MetaNetX MNXR100382. Closed in the default model.
- FAICAR <=> H2O + IMP in the cytosol. MAR04038 (EC 3.5.4.10), encoded by ATIC. PMID 8567683, 9332377. KEGG R01127; MetaNetX MNXR100783.
- H2O + IMP + NAD+ => H+ + NADH + xanthosine-5-phosphate in the cytosol. MAR04040 (EC 1.1.1.205), encoded by IMPDH1 or IMPDH2. PMID 4371273. KEGG R01130; MetaNetX MNXR100830.
- ATP + NH3 + xanthosine-5-phosphate => AMP + GMP + H+ + PPi in the cytosol. MAR04453 (EC 6.3.4.1), encoded by GMPS. PMID 6260205, 6698284, 7559506, 7706277, 8089153. KEGG R01230; MetaNetX MNXR100383.
- GMP + H2O => guanosine + Pi in the cytosol. MAR04449 (EC 3.1.3.5), encoded by ACP3 or NT5C2 or NT5C1A or NT5C3A or NT5C or NT5E or NT5C3B or RBAK or NT5C1B or NT5M or NT5C1B-RDH14. PMID 10899995. Rhea 27715, 27714; KEGG R01227; MetaNetX MNXR100381. Closed in the default model.
- H2O + xanthosine-5-phosphate => Pi + xanthosine in the cytosol. MAR04705 (EC 3.1.3.5), encoded by ACP3 or NT5C2 or NT5C1A or NT5C3A or NT5C or NT5E or NT5C3B or RBAK or NT5C1B or NT5M or NT5C1B-RDH14. PMID 11690631, 17405878, 6284244, 7999131. KEGG R02719; MetaNetX MNXR102029. Closed in the default model.
- aspartate + GTP + IMP => adenylosuccinate + GDP + 2 H+ + Pi in the cytosol. MAR04042 (EC 6.3.4.4), encoded by ADSS2 or ADSS1. PMID 1592113. KEGG R01135; MetaNetX MNXR95495.
- AMP + fumarate <=> adenylosuccinate in the cytosol. MAR04412 (EC 4.3.2.2), encoded by TNRC6B or ADSL. PMID 1872474. KEGG R01083; MetaNetX MNXR95493.
- H2O + IMP => inosine + Pi in the cytosol. MAR04417 (EC 3.1.3.5), encoded by ACP3 or NT5C2 or NT5C1A or NT5C3A or NT5C or NT5E or NT5C3B or RBAK or NT5C1B or NT5M or NT5C1B-RDH14. PMID 11690631, 7999131. Rhea 27719, 27718; KEGG R01126; MetaNetX MNXR102030. Closed in the default model.
- ATP + inosine => ADP + H+ + IMP in the cytosol. Insosine Kinase, no gene assigned. Rhea 21141, 21140; MetaNetX MNXR100845. Closed in the default model.
- 2-deoxy-D-ribose-1-phosphate + guanine <=> deoxyguanosine + Pi in the cytosol. MAR04603 (EC 2.4.2.1, 2.4.2.4), encoded by TYMP or PNP. PMID 2301, 37803. KEGG R01969; MetaNetX MNXR103346.
- ATP + deoxyguanosine => ADP + dGMP + H+ in the cytosol. MAR04600 (EC 2.7.1.113), encoded by DGUOK. PMID 15748706. KEGG R01967; MetaNetX MNXR97323.
- dGMP + H2O => deoxyguanosine + Pi in the cytosol. MAR04602 (EC 3.1.3.5), encoded by ACP3 or NT5C2 or NT5C1A or NT5C3A or NT5C or NT5E or NT5C3B or RBAK or NT5C1B or NT5M or NT5C1B-RDH14. PMID 11690631, 17405878, 6284244, 7999131. KEGG R01968; MetaNetX MNXR102038. Closed in the default model.
- ADP + dGDP <=> ATP + dGMP in the cytosol. MAR05353 (EC 2.7.4.8), encoded by GUK1. PMID 164875, 211390, 3024975, 4307347, 5552394. Rhea 12700, 12697; KEGG R02090; MetaNetX MNXR97320.
- AMP + PPi <=> adenine + PRPP in the cytosol. MAR04085 (EC 2.4.2.7), encoded by APRT. PMID 6778226, 692402. Rhea 16612, 16609; KEGG R00190; MetaNetX MNXR95482.
- 2-deoxy-D-ribose-1-phosphate + adenine <=> deoxyadenosine + Pi in the cytosol. MAR04695 (EC 2.4.2.1, 2.4.2.4), encoded by TYMP or PNP. PMID 2301, 37803. KEGG R02557; MetaNetX MNXR103344.
- deoxyadenosine + H2O => deoxyinosine + NH3 in the cytosol. MAR04694 (EC 3.5.4.4), encoded by ADA2 or ADA. PMID 12381379, 4625871, 9388. KEGG R02556; MetaNetX MNXR97076.
- 2-deoxy-D-ribose-1-phosphate + hypoxanthine <=> deoxyinosine + Pi in the cytosol. MAR04709 (EC 2.4.2.1, 2.4.2.4), encoded by TYMP or PNP. PMID 2301, 37803. KEGG R02748; MetaNetX MNXR103348.
- adenine + H2O => hypoxanthine + NH3 in the cytosol. MAR09797, no gene assigned. KEGG R01244. Closed in the default model.
- H2O + hypoxanthine + O2 => H2O2 + xanthine in the cytosol. MAR04520 (EC 1.17.3.2), encoded by XDH. PMID 11993848, 1643670, 3010873, 8343533. KEGG R01769; MetaNetX MNXR105229. Closed in the default model.
- glutamine + H2O + PRPP => 5-phosphoribosylamine + glutamate + PPi in the cytosol. MAR04406 (EC 2.4.2.14), encoded by PPAT. PMID 447621, 8380692. Rhea 14907, 14905; KEGG R01072; MetaNetX MNXR100287.
- 5-phosphoribosylamine + ATP + glycine => ADP + GAR + H+ + Pi in the cytosol. MAR04799 (EC 6.3.4.13), encoded by GART. PMID 8299947. KEGG R04144; MetaNetX MNXR103139.
- adenosine + GTP => AMP + GDP + H+ in the cytosol. Adenosine Kinase, no gene assigned. PMID 16816105, 17403938. Rhea 52533, 52532; MetaNetX MNXR95457. Closed in the default model.
- adenosine + dGTP => AMP + dGDP + H+ in the cytosol. Adenosine Kinase, no gene assigned. PMID 16816105, 17403938. Rhea 52537, 52536; MetaNetX MNXR95458. Closed in the default model.
- dGDP + H+ + PEP => dGTP + pyruvate in the cytosol. MAR04573 (EC 2.7.1.40), encoded by PKM or PKLR. PMID 1009117, 7154942. Rhea 30793, 30791; KEGG R01858; MetaNetX MNXR95613. Closed in the default model.
- ADP + dGTP => ATP + dGDP in the cytosol. MAR04570 (EC 2.7.4.6), encoded by NME1-NME2 or NME3 or NME4 or NME5 or NME7 or NME6 or NME1 or NME2. PMID 11768308, 2546816, 2832402. Rhea 27693, 27690; KEGG R01857; MetaNetX MNXR96118. Closed in the default model.
- AMP + H2O => adenosine + Pi in the extracellular. MAR04081 (EC 3.1.3.5), encoded by ACP3 or NT5C2 or NT5C1A or NT5C3A or NT5C or NT5E or NT5C3B or RBAK or NT5C1B or NT5M or NT5C1B-RDH14. PMID 1550832. Rhea 29376, 29375; KEGG R00183; MetaNetX MNXR102037. Closed in the default model.
- adenosine + H2O => inosine + NH3 in the extracellular. MAR04482 (EC 3.5.4.4), encoded by ADA2 or ADA. PMID 15016824. KEGG R01560; MetaNetX MNXR95432.
- AMP + H2O => adenosine + Pi in the mitochondria. MAR04082 (EC 3.1.3.5), encoded by ACP3 or NT5C2 or NT5C1A or NT5C3A or NT5C or NT5E or NT5C3B or RBAK or NT5C1B or NT5M or NT5C1B-RDH14. PMID 1550832. Rhea 29376, 29375; KEGG R00183; MetaNetX MNXR102037. Closed in the default model.
- GTP => cGMP + PPi in the cytosol. MAR04022 (EC 4.6.1.1, 4.6.1.2), encoded by (GUCY1B1 and GUCY1A1) or GUCY2C or ADCY2 or GUCY2F or ADCY7 or ADCY4 or GUCY2D or ADCY3 or ADCY10 or GUCY1A2 or ADCY8 or NPR2 or ADCY9 or ADCY1 or NPR1 or ADCY5 or ADCY6. PMID 11952099. KEGG R00434; MetaNetX MNXR100463.
- cGMP + H2O => GMP + H+ in the cytosol. MAR04048 (EC 3.1.4.17, 3.1.4.35), encoded by PDE4A or PDE8A or PDE6C or PDE4C or PDE10A or PDE8B or PDE4D or PDE1A or PDE1B or PDE11A or PDE6A or PDE6B or IL18BP or PDE5A or PDE6H or PDE3B or PDE1C or PDE6D or PDE9A or PDE7B or PDE3A or PDE4B or PDE6G or PDE2A or PDE7A. PMID 14604994. KEGG R01234; MetaNetX MNXR100078. Closed in the default model.
- AMP + H2O => IMP + NH3 in the cytosol. MAR04080 (EC 3.5.4.17, 3.5.4.6), encoded by AMPD2 or AMPD1 or AMPD3. PMID 12482028, 7034783. KEGG R00181; MetaNetX MNXR95824.
- AMP + PPi <=> adenine + PRPP in the extracellular. MAR04086 (EC 2.4.2.7), encoded by APRT. PMID 6778226, 692402. Rhea 16612, 16609; KEGG R00190; MetaNetX MNXR95482.
- GDP + H2O => GMP + H+ + Pi in the extracellular. MAR04134 (EC 3.6.1.5, 3.6.1.6, 3.6.1.42), encoded by ENTPD2 or ENTPD1 or ENTPD3 or CANT1 or ENTPD5 or ENTPD8 or ENTPD4 or ENTPD6. PMID 8529670. Rhea 22157, 22156; KEGG R00328; MetaNetX MNXR101928.
- GMP + H2O => guanosine + Pi in the extracellular. MAR04450 (EC 3.1.3.5), encoded by ACP3 or NT5C2 or NT5C1A or NT5C3A or NT5C or NT5E or NT5C3B or RBAK or NT5C1B or NT5M or NT5C1B-RDH14. PMID 10899995. Rhea 27715, 27714; KEGG R01227; MetaNetX MNXR100381.
- ADP + GDP <=> ATP + GMP in the mitochondria. MAR04135 (EC 2.7.4.8), encoded by GUK1. PMID 8663313. Rhea 20783, 20780; KEGG R00332; MetaNetX MNXR100144.
- ADP + GMP + H+ => ATP + guanosine in the mitochondria. MAR04451 (EC 2.7.1.73), no gene assigned. Rhea 27712, 27710; KEGG R01228; MetaNetX MNXR100432.
- GTP + H2O => GMP + H+ + PPi in the cytosol. MAR04168 (EC 3.6.1.19, 3.6.1.8), encoded by ITPA. PMID 11278832, 4310599. Rhea 29392, 29391; KEGG R00426; MetaNetX MNXR102052.
- GDP + H+ + PEP => GTP + pyruvate in the cytosol. MAR04171 (EC 2.7.1.40), encoded by PKM or PKLR. PMID 1009117, 7154942. Rhea 30297, 30295; KEGG R00430; MetaNetX MNXR100460. Closed in the default model.
- H2O + ITP => H+ + IDP + Pi in the extracellular. MAR04290 (EC 3.6.1.5), encoded by ENTPD1 or ENTPD3 or ENTPD8. PMID 15652174, 16752921, 17095758. Rhea 28331, 28330; KEGG R00719; MetaNetX MNXR100892. Closed in the default model.
- glucose + ITP => glucose-6-phosphate + H+ + IDP in the cytosol. MAR04486 (EC 2.7.1.1), encoded by HKDC1 or HK1 or HK2 or HK3. PMID 16906315, 7061426, 7150652, 8717435. KEGG R00725; MetaNetX MNXR105324. Closed in the default model.
- ADP + ITP <=> ATP + IDP in the cytosol. MAR04291 (EC 2.7.4.6), encoded by NME1-NME2 or NME3 or NME4 or NME5 or NME7 or NME6 or NME1 or NME2. PMID 11768308. Rhea 30350, 30347; KEGG R00722; MetaNetX MNXR101941.
- fructose + ITP => fructose-6-phosphate + H+ + IDP in the cytosol. MAR04488 (EC 2.7.1.1), encoded by HKDC1 or HK1 or HK2 or HK3. PMID 16906315, 7061426, 7150652, 8717435. KEGG R00876; MetaNetX MNXR105326. Closed in the default model.
- ITP + mannose => H+ + IDP + mannose-6-phosphate in the cytosol. MAR04492 (EC 2.7.1.1), encoded by HKDC1 or HK1 or HK2 or HK3. PMID 16906315, 7061426, 7150652, 8717435. KEGG R01327; MetaNetX MNXR105328. Closed in the default model.
- glucosamine + ITP => glucosamine-6-phosphate + H+ + IDP in the cytosol. MAR04495 (EC 2.7.1.1), encoded by HKDC1 or HK1 or HK2 or HK3. PMID 16906315, 7061426, 7150652, 8717435. KEGG R01964; MetaNetX MNXR105330. Closed in the default model.
- ATP + thioredoxin => dATP + H2O + oxidized thioredoxin in the cytosol. MAR04611 (EC 1.17.4.1), encoded by (RRM2B and TXN2 and RRM1 and RRM2) or (RRM2B and TXN and RRM1 and RRM2). PMID 6121703, 8074691. KEGG R02014; MetaNetX MNXR104060, MNXR104070.
- dATP + glucose => dADP + glucose-6-phosphate + H+ in the cytosol. MAR04487 (EC 2.7.1.1), encoded by HKDC1 or HK1 or HK2 or HK3. PMID 16906315, 7061426, 7150652, 8717435. KEGG R01139; MetaNetX MNXR105325. Closed in the default model.
- dADP + H+ + PEP => dATP + pyruvate in the cytosol. MAR04421 (EC 2.7.1.40), encoded by PKM or PKLR. PMID 1009117, 7154942. Rhea 30729, 30727; KEGG R01138; MetaNetX MNXR97145. Closed in the default model.
- dATP + fructose => dADP + fructose-6-phosphate + H+ in the cytosol. MAR04489 (EC 2.7.1.1), encoded by HKDC1 or HK1 or HK2 or HK3. PMID 16906315, 7061426, 7150652, 8717435. KEGG R01140; MetaNetX MNXR105327. Closed in the default model.
- ADP + dADP => ATP + dAMP in the cytosol. MAR04480 (EC 2.7.4.11, 2.7.4.3), encoded by AK2 or ACADVL or AK6 or ACOX3 or AK1 or ACADM or AK7 or AK3 or ACAD8 or AK5 or AK9 or AK4 or AK8 or ACAD9. PMID 11768308. Rhea 23103, 23100; KEGG R01547; MetaNetX MNXR96117. Closed in the default model.
- dAMP + H2O => deoxyadenosine + Pi in the cytosol. MAR04632 (EC 3.1.3.5), encoded by ACP3 or NT5C2 or NT5C1A or NT5C3A or NT5C or NT5E or NT5C3B or RBAK or NT5C1B or NT5M or NT5C1B-RDH14. PMID 11690631, 17405878, 6284244, 7999131. KEGG R02088; MetaNetX MNXR102036. Closed in the default model.
- dATP + mannose => dADP + H+ + mannose-6-phosphate in the cytosol. MAR04493 (EC 2.7.1.1), encoded by HKDC1 or HK1 or HK2 or HK3. PMID 16906315, 7061426, 7150652, 8717435. KEGG R01330; MetaNetX MNXR105329.
- dATP + glucosamine => dADP + glucosamine-6-phosphate + H+ in the cytosol. MAR04496 (EC 2.7.1.1), encoded by HKDC1 or HK1 or HK2 or HK3. PMID 16906315, 7061426, 7150652, 8717435. KEGG R01965; MetaNetX MNXR105331.
- ADP + dATP => ATP + dADP in the cytosol. MAR04044 (EC 2.7.4.6), encoded by NME1-NME2 or NME3 or NME4 or NME5 or NME7 or NME6 or NME1 or NME2. PMID 11768308. Rhea 27677, 27674; KEGG R01137; MetaNetX MNXR101940. Closed in the default model.
- ADP + thioredoxin => dADP + H2O + oxidized thioredoxin in the cytosol. MAR04612 (EC 1.17.4.1), encoded by (RRM2B and TXN2 and RRM1 and RRM2) or (RRM2B and TXN and RRM1 and RRM2). PMID 6121703, 8074691. KEGG R02017; MetaNetX MNXR104060.
- GTP + thioredoxin => dGTP + H2O + oxidized thioredoxin in the cytosol. MAR04614 (EC 1.17.4.1), encoded by (RRM2B and TXN2 and RRM1 and RRM2) or (RRM2B and TXN and RRM1 and RRM2). PMID 6121703, 8074691. KEGG R02020; MetaNetX MNXR104060, MNXR104073.
- GDP + thioredoxin => dGDP + H2O + oxidized thioredoxin in the cytosol. MAR04615 (EC 1.17.4.1), encoded by (RRM2B and TXN2 and RRM1 and RRM2) or (RRM2B and TXN and RRM1 and RRM2). PMID 6121703, 8074691. KEGG R02019; MetaNetX MNXR104060, MNXR104062.
- CTP + thioredoxin => dCTP + H2O + oxidized thioredoxin in the cytosol. MAR04617 (EC 1.17.4.1), encoded by (RRM2B and TXN2 and RRM1 and RRM2) or (RRM2B and TXN and RRM1 and RRM2). PMID 6121703, 8074691. KEGG R02022; MetaNetX MNXR104060, MNXR104076.
- thioredoxin + UTP => dUTP + H2O + oxidized thioredoxin in the cytosol. MAR04618 (EC 1.17.4.1), encoded by (RRM2B and TXN2 and RRM1 and RRM2) or (RRM2B and TXN and RRM1 and RRM2). PMID 6121703, 8074691. KEGG R02023; MetaNetX MNXR104060, MNXR104079.
- CDP + thioredoxin => dCDP + H2O + oxidized thioredoxin in the cytosol. MAR04619 (EC 1.17.4.1), encoded by (RRM2B and TXN2 and RRM1 and RRM2) or (RRM2B and TXN and RRM1 and RRM2). PMID 6121703, 8074691. KEGG R02024; MetaNetX MNXR104060, MNXR104064.
- thioredoxin + UDP => dUDP + H2O + oxidized thioredoxin in the cytosol. MAR04621 (EC 1.17.4.1), encoded by (RRM2B and TXN2 and RRM1 and RRM2) or (RRM2B and TXN and RRM1 and RRM2). PMID 6121703, 8074691. KEGG R02018; MetaNetX MNXR104060, MNXR104066.
- 5-phosphoribosyl-4-carboxy-5-aminoimidazole + H+ <=> AIR + CO2 in the cytosol. MAR04804 (EC 4.1.1.21), encoded by PAICS. PMID 4772278. KEGG R04209; MetaNetX MNXR108735, MNXR95646.
- ATP + glutamine + H2O + N-formyl-GAR => 5-phosphoribosylformylglycinamidine + ADP + glutamate + H+ + Pi in the cytosol. MAR04808 (EC 6.3.5.3), encoded by PFAS. PMID 6722784. KEGG R04463; MetaNetX MNXR103165, MNXR108904.
- 5-phosphoribosylformylglycinamidine + ATP => ADP + AIR + 2 H+ + Pi in the cytosol. MAR04802 (EC 6.3.3.1), encoded by GART. PMID 4084560. KEGG R04208; MetaNetX MNXR103157, MNXR108734.
- 5-phosphoribosyl-4-carboxy-5-aminoimidazole + aspartate + ATP => ADP + H+ + Pi + SAICAR in the cytosol. MAR04810 (EC 6.3.2.6), encoded by PAICS. PMID 17224163. KEGG R04591; MetaNetX MNXR103158, MNXR108987.
- AICAR + fumarate <=> SAICAR in the cytosol. MAR04812 (EC 4.3.2.2), encoded by TNRC6B or ADSL. PMID 1872474. KEGG R04559; MetaNetX MNXR108966, MNXR95494.
- 10-formyl-THF + AICAR <=> FAICAR + THF in the cytosol. MAR04814 (EC 2.1.2.3), encoded by ATIC. PMID 11381136. KEGG R04560; MetaNetX MNXR95639.
- GTP + uridine => GDP + H+ + UMP in the cytosol. MAR05301 (EC 2.7.1.48), encoded by UCK1 or UCK2 or UCKL1. Rhea 27651, 27650; KEGG R00968; MetaNetX MNXR105163.
- H2O2 + urate <=> alloxan + 2 H+ + urea in the extracellular. MAR06603 (EC 1.11.1.7), encoded by PRDX6 or EPX or PXDN or PXDNL or LPO. PMID 10600166. MetaNetX MNXR103755.
- ADP-ribose + H2O => AMP + 2 H+ + ribose-5-phosphate in the cytosol. MAR07144 (EC 3.6.1.13, 3.6.1.53), encoded by TRPM2 or NUDT5 or ADPRM or NUDT9. KEGG R01054; MetaNetX MNXR106807, MNXR95480. Closed in the default model.
- H2O + hypoxanthine + O2 => H2O2 + xanthine in the peroxisome. MAR08755 (EC 1.17.3.2), encoded by XDH. KEGG R01769; MetaNetX MNXR105229. Closed in the default model.
- H2O + NAD+ + xanthine => H+ + NADH + urate in the peroxisome. MAR04648 (EC 1.17.1.4), encoded by XDH. PMID 11246119, 12632927. Rhea 16670, 16669; KEGG R02103; MetaNetX MNXR105225. Closed in the default model.
- H2O + O2 + xanthine => H2O2 + urate in the peroxisome. MAR04650 (EC 1.17.3.2), encoded by XDH. PMID 16087479, 1643670, 16756494, 18600557, 8343533. Rhea 21133, 21132; KEGG R02107; MetaNetX MNXR105228. Closed in the default model.
- ADP + GTP => ATP + GDP in the cytosol. MAR04016 (EC 2.7.4.6), encoded by NME1-NME2 or NME3 or NME4 or NME5 or NME7 or NME6 or NME1 or NME2. PMID 11768308. Rhea 27689, 27686; KEGG R00330; MetaNetX MNXR96119. Closed in the default model.
- ADP + GTP => ATP + GDP in the mitochondria. MAR04018 (EC 2.7.4.6), encoded by NME1-NME2 or NME3 or NME4 or NME5 or NME7 or NME6 or NME1 or NME2. PMID 11768308. Rhea 27689, 27686; KEGG R00330; MetaNetX MNXR96119. Closed in the default model.
- ADP + dATP => ATP + dADP in the mitochondria. MAR04420 (EC 2.7.4.6), encoded by NME1-NME2 or NME3 or NME4 or NME5 or NME7 or NME6 or NME1 or NME2. PMID 11768308. Rhea 27676, 27674; KEGG R01137; MetaNetX MNXR101940. Closed in the default model.
- ADP + dGTP => ATP + dGDP in the mitochondria. MAR04572 (EC 2.7.4.6), encoded by NME1-NME2 or NME3 or NME4 or NME5 or NME7 or NME6 or NME1 or NME2. PMID 11768308, 2546816, 2832402. Rhea 27692, 27690; KEGG R01857; MetaNetX MNXR96118.